SRR9205606.asm1 (Gibbons-Lab/2021_microbiome_course_data): Reactions with no subsystem
Organism: an organism or community that the file does not name
46 reactions and 34 genes.

reaction | equation | compartment | EC | gene rule | PMID
AALDH: Aryl alcohol dehydrogenase | NADH + Phenylacetaldehyde <=> NAD+ + Phenylethyl alcohol | cytosol | - | k141_96_232 | -
ADSELR: Phosphoadenylyl selenate reductase  thioredoxin | 3'-Phosphoadenylylselenate + Reduced thioredoxin => 2 H+ + Adenosine 3',5'-bisphosphate + Selenite + Oxidized thioredoxin | cytosol | - | k141_27_21 or k141_57_145 | -
AHMMPS2: Phosphomethylpyrimidine synthase | 5-amino-1-(5-phospho-D-ribosyl)imidazole + S-Adenosyl-L-methionine => 4-Amino-2-methyl-5-phosphomethylpyrimidine + Carbon monoxide + 5'-Deoxyadenosine + Formate + H+ + L-Methionine | cytosol | - | k141_95_5 | -
AHMMPDPT: 4-amino-5-hydroxymethyl-2-methylpyrimidine 5-phosphotransferase (ATP) | 4-Amino-2-methyl-5-phosphomethylpyrimidine + ATP => 2-Methyl-4-amino-5-hydroxymethylpyrimidine diphosphate + ADP + H+ | cytosol | - | - | -
Growth: Biomass reaction | 0.000223 10-Formyltetrahydrofolate + 0.513689 L-Alanine + 0.000223 S-Adenosyl-L-methionine + 0.295792 L-Arginine + 0.241055 L-Asparagine + 0.241055 L-Aspartate + 54.1248 ATP + 0.005205 Calcium + 0.005205 Chloride + 0.000576 CoA + 0.0001 Co2+ + 0.133508 CTP + 0.000709 Copper + 0.09158 L-Cysteine + 0.026166 DATP + 0.027017 DCTP + 0.027017 DGTP + 0.026166 DTTP + 0.000223 FAD + 0.006715 Fe2+ + 0.007808 Iron (Fe3+) + 0.26316 L-Glutamine + 0.26316 L-Glutamate + 0.612638 Glycine + 0.215096 GTP + 48.6015 H2O + 0.094738 L-Histidine + 0.290529 L-Isoleucine + 0.195193 Potassium + 0.450531 L-Leucine + 0.343161 L-Lysine + 0.153686 L-Methionine + 0.008675 Magnesium + 0.000223 5,10-Methylenetetrahydrofolate + 0.000691 Manganese + 0.0001 Menaquinol 8 + 0.001831 NAD+ + 0.000447 NADP+ + 0.185265 L-Phenylalanine + 0.221055 L-Proline + 0.000223 Pyridoxal 5'-phosphate + 0.000223 Riboflavin C17H20N4O6 + 0.215792 L-Serine + 0.004338 Sulfate + 0.000223 5,6,7,8-Tetrahydrofolate + 0.000223 Thiamine diphosphate + 0.253687 L-Threonine + 0.056843 L-Tryptophan + 0.137896 L-Tyrosine + 0.1 Undecaprenyl-diphospho-N-acetylmuramoyl-(N-acetylglucosamine)-L-ala-D-glu-meso-2,6-diaminopimeloyl-D-ala-D-ala + 0.144104 UTP + 0.423162 L-Valine + 0.000341 Zinc => 53.95 ADP + 53.95 H+ + 53.9457 Phosphate + 0.773903 Diphosphate | cytosol | - | - | -
ANSN: Anthranilate synthase (NH3) | Chorismate + Ammonia => Anthranilate + H2O + Pyruvate | cytosol | - | k141_99_100 and k141_99_101 | -
ACLSa_1: Pyruvate acetaldehydetransferase (decarboxylating) | 2 H+ + Pyruvate + Thiamine diphosphate => 2-(alpha-Hydroxyethyl)thiamine diphosphate + CO2 | cytosol | - | k141_49_5 and k141_4_104 | -
ACHBS2: 2-aceto-2-hydroxybutanoate synthase | 2-(alpha-Hydroxyethyl)thiamine diphosphate + 2-Oxobutanoate => (S)-2-Aceto-2-hydroxybutanoate + H+ + Thiamine diphosphate | cytosol | - | k141_49_5 and k141_4_104 | -
PDC | 2-(alpha-Hydroxyethyl)thiamine diphosphate <=> Acetaldehyde + Thiamine diphosphate | cytosol | - | - | -
ACLSb_1: Acetolactate synthase | 2-(alpha-Hydroxyethyl)thiamine diphosphate + Pyruvate => (S)-2-Acetolactate + H+ + Thiamine diphosphate | cytosol | - | k141_49_5 and k141_4_104 | -
ALAD_L2: L-alanine dehydrogenase | 2 H+ + NADH + Ammonia + Pyruvate => L-Alanine + H2O + NAD+ | cytosol | - | k141_108_187 | -
ASPO5_2: L-aspartate oxidase (deaminating; oxaloacetate) | L-Aspartate + H2O + O2 => Hydrogen peroxide + H+ + Ammonia + Oxaloacetate | cytosol | - | k141_61_88 | -
CATpp: Catalase  periplasm | 2 Hydrogen peroxide => 2 H2O + O2 | periplasm | - | k141_4_190 | -
CTPS1_2: CTP synthase (NH3) | ATP + Ammonia + UTP => ADP + CTP + H+ + Phosphate | cytosol | - | k141_99_184 | -
FGFT | N2-Formyl-N1-(5-phospho-D-ribosyl)glycinamide + 2 H+ + 5,6,7,8-Tetrahydrofolate => N1-(5-Phospho-D-ribosyl)glycinamide + H2O + 5,10-Methenyltetrahydrofolate | cytosol | - | k141_105_49 or k141_33_236 | -
FLDR: Flavodoxin reductase (NADPH) | Flavodoxin (oxidized) - obsolete + H+ + NADPH => Flavodoxin (reduced) - obsolete + NADP+ | cytosol | 1.19.1.1 | k141_135_52 or k141_99_85 | -
GALM: Aldose 1 epimerase | D-Galactose <=> Alpha D galactose | cytosol | - | k141_135_116 | -
GALK2: Galactokinase | Alpha D galactose + ATP => ADP + Alpha-D-Galactose 1-phosphate + H+ | cytosol | - | k141_135_114 | -
GLNS_1: Glutamine synthetase | ATP + L-Glutamate + Ammonia => ADP + L-Glutamine + Phosphate | cytosol | - | k141_33_90 or k141_99_113 | -
GLUTRS_2: Glutamyl tRNA synthetase | ATP + L-Glutamate + TRNA (Glu) => AMP + L-Glutamyl-tRNA(Glu) + Diphosphate | cytosol | - | k141_82_6 | -
H2CO3D2: Carboxylic acid dissociation | H+ + Bicarbonate <=> Carbonic acid | cytosol | - | none (spontaneous) | -
HISTDa_1: Histidinol dehydrogenase | L-Histidinol + NAD+ => 2 H+ + L-Histidinal + NADH | cytosol | - | k141_27_40 | -
HISTDb_1: Histidinal dehydrogenase | H2O + L-Histidinal + NAD+ => H+ + L-Histidine + NADH | cytosol | - | k141_27_40 | -
MECDPDH3_syn: 2C-methyl-D-erythritol 2,4 cyclodiphosphate dehydratase (FRDX) | 2-C-methyl-D-erythritol 2,4-cyclodiphosphate + 2 Reduced ferredoxin + H+ => 2 Oxidized ferredoxin + 1-hydroxy-2-methyl-2-(E)-butenyl 4-diphosphate + H2O | cytosol | - | k141_79_120 | -
NADHPO: NADH peroxidase | Hydrogen peroxide + H+ + NADH => 2 H2O + NAD+ | cytosol | 1.11.1.1 | k141_79_155 or (k141_94_52 and k141_94_53) | -
NOX: NADH oxidase | H+ + NADH + O2 => Hydrogen peroxide + NAD+ | cytosol | 1.6.3.1, 1.6.3.3 | k141_79_155 | -
NPHSa: Naphthoate synthase a | H+ + O-Succinylbenzoyl-CoA => 1,4-Dihydroxy-2-naphthoyl-CoA + H2O | cytosol | - | k141_53_24 | -
NPHSb: Naphthoate synthase b | 1,4-Dihydroxy-2-naphthoyl-CoA + H2O => CoA + 1,4-Dihydroxy-2-naphthoate + H+ | cytosol | - | - | -
PDX5PSa: Pyrodoxine-5-phosphate synthase a | NAD+ + O-Phospho-4-hydroxy-L-threonine => 2-Amino-3-oxo-4-phosphonooxybutyrate + H+ + NADH | cytosol | - | k141_62_1 | -
PDX5PSb: Pyrodoxine-5-phosphate synthase b | 2-Amino-3-oxo-4-phosphonooxybutyrate + H+ => 3-Amino-2-oxopropyl phosphate + CO2 | cytosol | - | - | -
PDX5PSc: Pyrodoxine-5-phosphate synthase c | 3-Amino-2-oxopropyl phosphate + 1-deoxy-D-xylulose 5-phosphate <=> 2 H2O + H+ + Pyridoxine 5'-phosphate + Phosphate | cytosol | - | k141_39_24 | -
PREN: Prenyl transferase | Farnesyl diphosphate + 4 Isopentenyl diphosphate => All-trans-Heptaprenyl diphosphate + 4 Diphosphate | cytosol | - | k141_61_9 | -
THZPSN2: Thiazole phosphate synthesis | S-Adenosyl-L-methionine + ATP + L-Cysteine + 1-deoxy-D-xylulose 5-phosphate + NADPH + L-Tyrosine => 4-Methyl-5-(2-phosphoethyl)-thiazole + L-Alanine + AMP + CO2 + 4-Cresol + 5'-Deoxyadenosine + 2 H2O + H+ + L-Methionine + NADP+ + Diphosphate | cytosol | - | k141_95_6 | -
TRPS3_1: Tryptophan synthase | C'-(3-Indolyl)-glycerol 3-phosphate => Glyceraldehyde 3-phosphate + Indole | cytosol | - | k141_99_102 and k141_99_96 | -
TRPS2_1: Tryptophan synthase | Indole + L-Serine <=> H2O + L-Tryptophan | cytosol | - | k141_99_102 and k141_99_96 | -
araphe3: Aromatic amino acid aminotransferase phenylalanine | Indolepyruvate + L-Phenylalanine <=> Phenylpyruvate + L-Tryptophan | cytosol | - | k141_9_24 | -
araphe1: Aromatic amino acid aminotransferase phenylalanine | 4-Methyl-2-oxopentanoate + L-Phenylalanine <=> L-Leucine + Phenylpyruvate | cytosol | - | k141_9_24 | -
aratry1: Aromatic amino acid aminotransferase tryptophan | 4-Methyl-2-oxopentanoate + L-Tryptophan <=> Indolepyruvate + L-Leucine | cytosol | - | k141_9_24 | -
aratry2: Aromatic amino acid aminotransferase tryptophan | (S)-3-Methyl-2-oxopentanoate + L-Tryptophan <=> L-Isoleucine + Indolepyruvate | cytosol | - | k141_9_24 | -
araphe2: Aromatic amino acid aminotransferase phenylalanine | (S)-3-Methyl-2-oxopentanoate + L-Phenylalanine <=> L-Isoleucine + Phenylpyruvate | cytosol | - | k141_9_24 | -
aratyr2: Aromatic amino acid aminotransferase tyrosine | (S)-3-Methyl-2-oxopentanoate + L-Tyrosine <=> 3-(4-Hydroxyphenyl)pyruvate + L-Isoleucine | cytosol | - | k141_9_24 | -
aratyr1: Aromatic amino acid aminotransferase tyrosine | 4-Methyl-2-oxopentanoate + L-Tyrosine <=> 3-(4-Hydroxyphenyl)pyruvate + L-Leucine | cytosol | - | k141_9_24 | -
aratyr3: Aromatic amino acid aminotransferase tyrosine | Phenylpyruvate + L-Tyrosine <=> 3-(4-Hydroxyphenyl)pyruvate + L-Phenylalanine | cytosol | - | k141_9_24 | -
aratyr4: Aromatic amino acid aminotransferase tyrosine | Indolepyruvate + L-Tyrosine <=> 3-(4-Hydroxyphenyl)pyruvate + L-Tryptophan | cytosol | - | k141_9_24 | -
GOR1: Glycine oxidoreductase (NADH) | Glyoxylate + 2 H+ + NADH + Ammonia => Glycine + H2O + NAD+ | cytosol | - | k141_108_187 | -
GOX: Glycine oxidase | Glycine + H2O + O2 => Glyoxylate + Hydrogen peroxide + H+ + Ammonia | cytosol | - | k141_95_6 | -

Genes: k141_96_232, k141_49_5, k141_4_104, k141_27_21, k141_57_145, k141_95_5, k141_108_187, k141_99_100, k141_99_101, k141_61_88, k141_4_190, k141_99_184, k141_105_49, k141_33_236, k141_135_52, k141_99_85, k141_135_114, k141_135_116, k141_33_90, k141_99_113, k141_82_6, k141_95_6, k141_27_40, k141_79_120, k141_79_155, k141_94_52, k141_94_53, k141_53_24, k141_62_1, k141_39_24, k141_61_9, k141_99_102, k141_99_96, k141_9_24